Methane metabolism in Bacillus thuringiensis
Subsystem of KBase model GCF_001420855.1, a genome-scale metabolic model of Bacillus thuringiensis. It holds 3 reactions and 4 genes.
The model file names no subsystems; reactions are grouped by the subsystem or pathway that their identifiers have in BiGG, VMH, KEGG or MetaCyc, so a group may be only a fragment of its pathway.

reaction | equation | compartment | EC | gene rule | PMID
ATP:D-fructose-6-phosphate 1-phosphotransferase | ATP + D-fructose-6-phosphate ⇌ ADP + H+ + D-fructose-1,6-bisphosphate | cytosol | 2.7.1.11 | AQ980_RS06780 | -
D-Fructose-1,6-bisphosphate 1-phosphohydrolase | H2O + D-fructose-1,6-bisphosphate → Phosphate + D-fructose-6-phosphate | cytosol | 3.1.3.11 | AQ980_RS02605 and AQ980_RS04585 | -
D-fructose-1,6-bisphosphate D-glyceraldehyde-3-phosphate-lyase (glycerone-phosphate-forming) | D-fructose-1,6-bisphosphate ⇌ Glycerone-phosphate + Glyceraldehyde3-phosphate | cytosol | 4.1.2.13 | AQ980_RS02595 | -